Cardiolipin Biosynthesis CL(18:0/20:0/20:4(5Z,8Z,11Z,14Z)/20:4(5Z,8Z,11Z,14Z)) (SMP0099284, PW100307)

Organism: Drosophila melanogaster
Category: Metabolite Pathway / Metabolic

Description
Cardiolipin (CL) is an important component of the inner mitochondrial membrane where it constitutes about 20% of the total lipid composition. It is essential for the optimal function of numerous enzymes that are involved in mitochondrial energy metabolism (Wikipedia). Cardiolipin biosynthesis occurs mainly in the mitochondria, but there also exists an alternative synthesis route for CDP-diacylglycerol that takes place in the endoplasmic reticulum. This second route may supplement this pathway. All membrane-localized enzymes are coloured dark green in the image. First, dihydroxyacetone phosphate (or glycerone phosphate) from glycolysis is used by the cytosolic enzyme glycerol-3-phosphate dehydrogenase [NAD(+)] to synthesize sn-glycerol 3-phosphate. Second, the mitochondrial outer membrane enzyme glycerol-3-phosphate acyltransferase esterifies an acyl-group to the sn-1 position of sn-glycerol 3-phosphate to form 1-acyl-sn-glycerol 3-phosphate (lysophosphatidic acid or LPA). Third, the enzyme 1-acyl-sn-glycerol-3-phosphate acyltransferase converts LPA into phosphatidic acid (PA or 1,2-diacyl-sn-glycerol 3-phosphate) by esterifying an acyl-group to the sn-2 position of the glycerol backbone. PA is then transferred to the inner mitochondrial membrane to continue cardiolipin synthesis. Fourth, magnesium-dependent phosphatidate cytidylyltransferase catalyzes the conversion of PA into CDP-diacylglycerol. Fifth, CDP-diacylglycerol--glycerol-3-phosphate 3-phosphatidyltransferase synthesizes phosphatidylglycerophosphate (PGP). Sixth, phosphatidylglycerophosphatase and protein-tyrosine phosphatase dephosphorylates PGP to form phosphatidylglycerol (PG). Last, cardiolipin synthase catalyzes the synthesis of cardiolipin by transferring a phosphatidyl group from a second CDP-diacylglycerol to PG. It requires a divalent metal cation cofactor.

Reactions
1. NADH + Dihydroxyacetone phosphate + Hydrogen Ion => NAD + Glycerol 3-phosphate; catalysed by Glycerol-3-phosphate dehydrogenase [NAD(+)], cytoplasmic (Gpdh)
2. Stearoyl-CoA + Glycerol 3-phosphate => Coenzyme A + LPA(18:0/0:0); catalysed by BcDNA.GH07066 (mino)
3. Eicosanoyl-CoA + LPA(18:0/0:0) => Coenzyme A + PA(18:0/20:0); catalysed by 1-acyl-sn-glycerol-3-phosphate acyltransferase (Agpat1)
4. Transport: PA(18:0/20:0) [Mitochondrial Outer Membrane] => PA(18:0/20:0) [Mitochondrial Inner Membrane]
5. PA(18:0/20:0) + Cytidine triphosphate => CDP-DG(18:0/20:0) + Pyrophosphate; catalysed by Phosphatidate cytidylyltransferase (CdsA-RA); EC 2.7.7.41
6. CDP-DG(18:0/20:0) + Glycerol 3-phosphate => Cytidine monophosphate + PGP(18:0/20:0); catalysed by CDP-diacylglycerol--glycerol-3-phosphate 3-phosphatidyltransferase (PL D); EC 2.7.8.5
7. Water + PGP(18:0/20:0) => PG(18:0/20:0) + Phosphate; catalysed by Phosphatidylglycerophosphatase and protein-tyrosine phosphatase 1 (PTPMT1)
8. PG(18:0/20:0) + CDP-DG(20:4(5Z,8Z,11Z,14Z)/20:4(5Z,8Z,11Z,14Z)) => Cytidine monophosphate + CL(18:0/20:0/20:4(5Z,8Z,11Z,14Z)/20:4(5Z,8Z,11Z,14Z)); catalysed by Probable cardiolipin synthase (CMP-forming) (CLS)

Linked pathways
Glycolysis via Dihydroxyacetone phosphate

Proteins
Phosphatidate cytidylyltransferase (CdsA-RA, B6IDT4); BcDNA.GH07066 (mino, Q9Y137); 1-acyl-sn-glycerol-3-phosphate acyltransferase (Agpat1, Q9VYJ4); Glycerol-3-phosphate dehydrogenase [NAD(+)], cytoplasmic (Gpdh, Q9VML0); CDP-diacylglycerol--glycerol-3-phosphate 3-phosphatidyltransferase (PL D, Q9VE36); Phosphatidylglycerophosphatase and protein-tyrosine phosphatase 1 (PTPMT1, Q9VCI6); Probable cardiolipin synthase (CMP-forming) (CLS, Q9VBN4)

Metabolites
CDP-DG(18:0/20:0); CDP-DG(20:4(5Z,8Z,11Z,14Z)/20:4(5Z,8Z,11Z,14Z)); CL(18:0/20:0/20:4(5Z,8Z,11Z,14Z)/20:4(5Z,8Z,11Z,14Z)); Coenzyme A; Cytidine monophosphate; Cytidine triphosphate; Dihydroxyacetone phosphate; Eicosanoyl-CoA; Glycerol 3-phosphate; Hydrogen Ion; LPA(18:0/0:0); NAD; NADH; PA(18:0/20:0); PG(18:0/20:0); PGP(18:0/20:0); Phosphate; Pyrophosphate; Stearoyl-CoA; Water

References
PMID 21676256, PMID 22409430, PMID 21985965, PMID 10731132, PMID 12537568, PMID 12537572